A KEGG organism pathway
Organism: Sediminicoccus rosea (Prokaryotes > Bacteria > Alphaproteobacteria > Sediminicoccus) (part 3 of 8)
Derived from the reference map by orthology, which does not show that the pathway is active here.

Reaction sequence 35
(2) 3-Phosphonooxypyruvate <=> O-Phospho-L-serine. O-Phospho-L-serine + 2-Oxoglutarate <=> 3-Phosphonooxypyruvate + L-Glutamate (R04173, EC 2.6.1.52). Catalysed by phosphoserine aminotransferase: LHU95_16435.
(3) O-Phospho-L-serine <=> L-Serine. O-Phospho-L-serine + H2O <=> L-Serine + Orthophosphate (R00582, EC 3.1.3.3). Catalysed by phosphoserine phosphatase: serB (LHU95_15635).

Reaction sequence 36
(1) L-Glutamate <=> L-Glutamyl 5-phosphate. ATP + L-Glutamate <=> ADP + L-Glutamyl 5-phosphate (R00239, EC 2.7.2.11). Catalysed by glutamate 5-kinase: proB (LHU95_01690).
(2) L-Glutamyl 5-phosphate <=> L-Glutamate 5-semialdehyde. L-Glutamate 5-semialdehyde + Orthophosphate + NADP+ <=> L-Glutamyl 5-phosphate + NADPH + H+ (R03313, EC 1.2.1.41). Catalysed by glutamate-5-semialdehyde dehydrogenase: LHU95_05235.
(3) L-Glutamate 5-semialdehyde <=> (S)-1-Pyrroline-5-carboxylate. L-Glutamate 5-semialdehyde <=> (S)-1-Pyrroline-5-carboxylate + H2O (R03314). Non-enzymatic.
(4) (S)-1-Pyrroline-5-carboxylate <=> L-Proline. L-Proline + NADP+ <=> (S)-1-Pyrroline-5-carboxylate + NADPH + H+ (R01251, EC 1.5.1.2). Catalysed by pyrroline-5-carboxylate reductase: proC (LHU95_18495).

Reaction sequence 37
(1) Phosphatidylethanolamine <=> Phosphatidyl-N-methylethanolamine. S-Adenosyl-L-methionine + Phosphatidylethanolamine <=> S-Adenosyl-L-homocysteine + Phosphatidyl-N-methylethanolamine (R02056, EC 2.1.1.17). Catalysed by phosphatidylethanolamine/phosphatidyl-N-methylethanolamine N-methyltransferase: LHU95_17395, LHU95_22940.
(2) Phosphatidyl-N-methylethanolamine <=> Phosphatidyl-N-dimethylethanolamine. S-Adenosyl-L-methionine + Phosphatidyl-N-methylethanolamine <=> S-Adenosyl-L-homocysteine + Phosphatidyl-N-dimethylethanolamine (R03424, EC 2.1.1.71). Catalysed by phosphatidylethanolamine/phosphatidyl-N-methylethanolamine N-methyltransferase: LHU95_17395, LHU95_22940.
(3) Phosphatidyl-N-dimethylethanolamine <=> Phosphatidylcholine. S-Adenosyl-L-methionine + Phosphatidyl-N-dimethylethanolamine <=> S-Adenosyl-L-homocysteine + Phosphatidylcholine (R01320, EC 2.1.1.71). Catalysed by phosphatidylethanolamine/phosphatidyl-N-methylethanolamine N-methyltransferase: LHU95_17395, LHU95_22940.

Reaction sequence 38
(1) Phosphatidate <=> CDP-diacylglycerol. CTP + Phosphatidate <=> Diphosphate + CDP-diacylglycerol (R01799, EC 2.7.7.41). Catalysed by phosphatidate cytidylyltransferase: LHU95_17230.
(2) CDP-diacylglycerol <=> Phosphatidylserine. CDP-diacylglycerol + L-Serine <=> CMP + Phosphatidylserine (R01800, EC 2.7.8.8). Catalysed by CDP-diacylglycerol---serine O-phosphatidyltransferase: LHU95_08105.
(3) Phosphatidylserine <=> Phosphatidylethanolamine. Phosphatidylserine <=> Phosphatidylethanolamine + CO2 (R02055, EC 4.1.1.65). Catalysed by phosphatidylserine decarboxylase: LHU95_08100.

Reaction sequence 39
(1) Carbamoyl phosphate + L-Ornithine <=> L-Citrulline. Carbamoyl phosphate + L-Ornithine <=> Orthophosphate + L-Citrulline (R01398, EC 2.1.3.3). Catalysed by ornithine carbamoyltransferase: argF (LHU95_04350).
(2) L-Citrulline + L-Aspartate <=> N-(L-Arginino)succinate. ATP + L-Citrulline + L-Aspartate <=> AMP + Diphosphate + N-(L-Arginino)succinate (R01954, EC 6.3.4.5). Catalysed by argininosuccinate synthase: LHU95_01005.
(3) N-(L-Arginino)succinate <=> L-Arginine + Fumarate. N-(L-Arginino)succinate <=> Fumarate + L-Arginine (R01086, EC 4.3.2.1). Catalysed by argininosuccinate lyase: argH (LHU95_19390).

Reaction sequence 40
(1) D-Fructose 6-phosphate <=> D-Mannose 6-phosphate. D-Mannose 6-phosphate <=> D-Fructose 6-phosphate (R00772, EC 5.3.1.8). Catalysed by mannose-1-phosphate guanylyltransferase / mannose-6-phosphate isomerase: LHU95_05485.
(2) D-Mannose 6-phosphate <=> D-Mannose 1-phosphate (R01818, EC 5.4.2.8). Catalysed by phosphomannomutase: LHU95_00445.
(3) D-Mannose 1-phosphate <=> GDP-mannose. GTP + D-Mannose 1-phosphate <=> Diphosphate + GDP-mannose (R00885, EC 2.7.7.13). Catalysed by mannose-1-phosphate guanylyltransferase: LHU95_05655; mannose-1-phosphate guanylyltransferase / mannose-6-phosphate isomerase: LHU95_05485.

Reaction sequence 41
(1) L-Serine <=> O-Acetyl-L-serine. L-Serine + Acetyl-CoA <=> O-Acetyl-L-serine + CoA (R00586, EC 2.3.1.30). Catalysed by serine O-acetyltransferase: cysE (LHU95_07490), LHU95_21240.
(2) O-Acetyl-L-serine + Hydrogen sulfide <=> L-Cysteine. O-Acetyl-L-serine + Hydrogen sulfide <=> L-Cysteine + Acetate (R00897, EC 2.5.1.47). Catalysed by cysteine synthase: LHU95_07485, cysK (LHU95_19420).

Reaction sequence 42
(1) L-Glutamate <=> gamma-L-Glutamyl-L-cysteine. ATP + L-Glutamate + L-Cysteine <=> ADP + Orthophosphate + gamma-L-Glutamyl-L-cysteine (R00894, EC 6.3.2.2). Catalysed by glutamate---cysteine ligase: LHU95_12005.
(2) gamma-L-Glutamyl-L-cysteine <=> Glutathione. ATP + gamma-L-Glutamyl-L-cysteine + Glycine <=> ADP + Orthophosphate + Glutathione (R00497, EC 6.3.2.3). Catalysed by glutathione synthase: gshB (LHU95_05560).

Reaction sequence 43
(1) Nitrate <=> Nitrite. Nitrite + Acceptor + H2O <=> Nitrate + Reduced acceptor (R00798, EC 1.7.99.-). Catalysed by assimilatory nitrate reductase catalytic subunit: LHU95_18825.
(2) Nitrite <=> Ammonia. Ammonia + 2 H2O + 6 Oxidized ferredoxin <=> Nitrite + 6 Reduced ferredoxin + 6 H+ (R00790, EC 1.7.7.1). Catalysed by ferredoxin-nitrite reductase: LHU95_18835.

Reaction sequence 44
(1) (S)-Malate <=> Pyruvate + CO2. (S)-Malate + NADP+ <=> Pyruvate + CO2 + NADPH + H+ (R00216, EC 1.1.1.40). Catalysed by malate dehydrogenase (oxaloacetate-decarboxylating)(NADP+): LHU95_18635, LHU95_23120.
(2) Pyruvate <=> Phosphoenolpyruvate. ATP + Pyruvate + Orthophosphate <=> AMP + Phosphoenolpyruvate + Diphosphate (R00206, EC 2.7.9.1). Catalysed by pyruvate, orthophosphate dikinase: ppdK (LHU95_04110).

Reaction sequence 45
(1) UDP-glucose <=> UDP-glucuronate. UDP-glucose + H2O + 2 NAD+ <=> UDP-glucuronate + 2 NADH + 2 H+ (R00286, EC 1.1.1.22). Catalysed by UDPglucose 6-dehydrogenase: LHU95_00450.
(2) UDP-glucuronate <=> UDP-D-galacturonate (R01385, EC 5.1.3.6). Catalysed by UDP-glucuronate 4-epimerase: LHU95_10285.

Reaction sequence 46
(1) UDP-N-acetyl-alpha-D-glucosamine <=> UDP-N-acetyl-D-mannosamine (R00420, EC 5.1.3.14). Catalysed by UDP-N-acetylglucosamine 2-epimerase (non-hydrolysing): wecB (LHU95_00025).
(2) UDP-N-acetyl-D-mannosamine <=> UDP-N-acetyl-D-mannosaminouronate. UDP-N-acetyl-D-mannosamine + 2 NAD+ + H2O <=> UDP-N-acetyl-D-mannosaminouronate + 2 NADH + 2 H+ (R03317, EC 1.1.1.336). Catalysed by UDP-N-acetyl-D-mannosaminuronic acid dehydrogenase: wecC (LHU95_14350).

Reaction sequence 47 (genes listed for only part of it)
(1) Palmitoyl-CoA <=> trans-Hexadec-2-enoyl-CoA. Palmitoyl-CoA + FAD <=> trans-Hexadec-2-enoyl-CoA + FADH2 (R01279, EC 1.3.8.7, 1.3.8.8). Catalysed by acyl-CoA dehydrogenase: LHU95_01280, LHU95_07260, LHU95_09935, LHU95_10535, LHU95_16850; long-chain-acyl-CoA dehydrogenase: LHU95_08355.
(2) trans-Hexadec-2-enoyl-CoA <=> (S)-3-Hydroxyhexadecanoyl-CoA. (S)-3-Hydroxyhexadecanoyl-CoA <=> trans-Hexadec-2-enoyl-CoA + H2O (R04738, EC 4.2.1.17). Catalysed by enoyl-CoA hydratase: LHU95_18385.
(3) (S)-3-Hydroxyhexadecanoyl-CoA <=> 3-Oxopalmitoyl-CoA. (S)-3-Hydroxyhexadecanoyl-CoA + NAD+ <=> 3-Oxopalmitoyl-CoA + NADH + H+ (R04737, EC 1.1.1.35). Catalysed by 3-hydroxyacyl-CoA dehydrogenase: LHU95_02870.
(4) 3-Oxopalmitoyl-CoA <=> Tetradecanoyl-CoA + Acetyl-CoA. Reaction R03991. No gene is listed for this step.
(5) Tetradecanoyl-CoA <=> trans-Tetradec-2-enoyl-CoA. Tetradecanoyl-CoA + FAD <=> trans-Tetradec-2-enoyl-CoA + FADH2 (R03990, EC 1.3.8.7, 1.3.8.8). Catalysed by acyl-CoA dehydrogenase: LHU95_01280, LHU95_07260, LHU95_09935, LHU95_10535, LHU95_16850; long-chain-acyl-CoA dehydrogenase: LHU95_08355.
(6) trans-Tetradec-2-enoyl-CoA <=> (S)-3-Hydroxytetradecanoyl-CoA. (S)-3-Hydroxytetradecanoyl-CoA <=> trans-Tetradec-2-enoyl-CoA + H2O (R04740, EC 4.2.1.17). Catalysed by enoyl-CoA hydratase: LHU95_18385.
(7) (S)-3-Hydroxytetradecanoyl-CoA <=> 3-Oxotetradecanoyl-CoA. (S)-3-Hydroxytetradecanoyl-CoA + NAD+ <=> 3-Oxotetradecanoyl-CoA + NADH (R04739, EC 1.1.1.35). Catalysed by 3-hydroxyacyl-CoA dehydrogenase: LHU95_02870.
(8) 3-Oxotetradecanoyl-CoA <=> Lauroyl-CoA + Acetyl-CoA. Reaction R03858. No gene is listed for this step.
(9) Lauroyl-CoA <=> 2-trans-Dodecenoyl-CoA. Lauroyl-CoA + FAD <=> 2-trans-Dodecenoyl-CoA + FADH2 (R03857, EC 1.3.8.7, 1.3.8.8). Catalysed by acyl-CoA dehydrogenase: LHU95_01280, LHU95_07260, LHU95_09935, LHU95_10535, LHU95_16850; long-chain-acyl-CoA dehydrogenase: LHU95_08355.
(10) 2-trans-Dodecenoyl-CoA <=> (S)-3-Hydroxydodecanoyl-CoA. (S)-3-Hydroxydodecanoyl-CoA <=> 2-trans-Dodecenoyl-CoA + H2O (R04170, EC 4.2.1.17). Catalysed by enoyl-CoA hydratase: LHU95_18385.
(11) (S)-3-Hydroxydodecanoyl-CoA <=> 3-Oxododecanoyl-CoA. (S)-3-Hydroxydodecanoyl-CoA + NAD+ <=> 3-Oxododecanoyl-CoA + NADH + H+ (R04741, EC 1.1.1.35). Catalysed by 3-hydroxyacyl-CoA dehydrogenase: LHU95_02870.
(12) 3-Oxododecanoyl-CoA <=> Decanoyl-CoA + Acetyl-CoA. Reaction R04742. No gene is listed for this step.
(13) Decanoyl-CoA <=> trans-Dec-2-enoyl-CoA. Decanoyl-CoA + FAD <=> trans-Dec-2-enoyl-CoA + FADH2 (R04754, EC 1.3.8.7, 1.3.8.8). Catalysed by acyl-CoA dehydrogenase: LHU95_01280, LHU95_07260, LHU95_09935, LHU95_10535, LHU95_16850; long-chain-acyl-CoA dehydrogenase: LHU95_08355.
(14) trans-Dec-2-enoyl-CoA <=> (S)-Hydroxydecanoyl-CoA. (S)-Hydroxydecanoyl-CoA <=> trans-Dec-2-enoyl-CoA + H2O (R04744, EC 4.2.1.17). Catalysed by enoyl-CoA hydratase: LHU95_18385.
(15) (S)-Hydroxydecanoyl-CoA <=> 3-Oxodecanoyl-CoA. (S)-Hydroxydecanoyl-CoA + NAD+ <=> 3-Oxodecanoyl-CoA + NADH + H+ (R04743, EC 1.1.1.35). Catalysed by 3-hydroxyacyl-CoA dehydrogenase: LHU95_02870.
(16) 3-Oxodecanoyl-CoA <=> Octanoyl-CoA + Acetyl-CoA. Reaction R03778. No gene is listed for this step.
(17) Octanoyl-CoA <=> trans-Oct-2-enoyl-CoA. Octanoyl-CoA + FAD <=> trans-Oct-2-enoyl-CoA + FADH2 (R03777, EC 1.3.8.7, 1.3.8.8). Catalysed by acyl-CoA dehydrogenase: LHU95_01280, LHU95_07260, LHU95_09935, LHU95_10535, LHU95_16850; long-chain-acyl-CoA dehydrogenase: LHU95_08355.
(18) trans-Oct-2-enoyl-CoA <=> (S)-3-Hydroxyoctanoyl-CoA. (S)-3-Hydroxyoctanoyl-CoA <=> trans-Oct-2-enoyl-CoA + H2O (R04746, EC 4.2.1.17). Catalysed by enoyl-CoA hydratase: LHU95_18385.
(19) (S)-3-Hydroxyoctanoyl-CoA <=> 3-Oxooctanoyl-CoA. (S)-3-Hydroxyoctanoyl-CoA + NAD+ <=> 3-Oxooctanoyl-CoA + NADH + H+ (R04745, EC 1.1.1.35). Catalysed by 3-hydroxyacyl-CoA dehydrogenase: LHU95_02870.
(20) 3-Oxooctanoyl-CoA <=> Hexanoyl-CoA + Acetyl-CoA. Reaction R04747. No gene is listed for this step.
(21) Hexanoyl-CoA <=> trans-Hex-2-enoyl-CoA. Hexanoyl-CoA + FAD <=> trans-Hex-2-enoyl-CoA + FADH2 (R04751, EC 1.3.8.7, 1.3.8.8). Catalysed by acyl-CoA dehydrogenase: LHU95_01280, LHU95_07260, LHU95_09935, LHU95_10535, LHU95_16850; long-chain-acyl-CoA dehydrogenase: LHU95_08355.
(22) trans-Hex-2-enoyl-CoA <=> (S)-Hydroxyhexanoyl-CoA. (S)-Hydroxyhexanoyl-CoA <=> trans-Hex-2-enoyl-CoA + H2O (R04749, EC 4.2.1.17). Catalysed by enoyl-CoA hydratase: LHU95_18385.
(23) (S)-Hydroxyhexanoyl-CoA <=> 3-Oxohexanoyl-CoA. (S)-Hydroxyhexanoyl-CoA + NAD+ <=> 3-Oxohexanoyl-CoA + NADH + H+ (R04748, EC 1.1.1.35). Catalysed by 3-hydroxyacyl-CoA dehydrogenase: LHU95_02870.
(24) 3-Oxohexanoyl-CoA <=> Butanoyl-CoA + Acetyl-CoA. Acetyl-CoA + Butanoyl-CoA <=> CoA + 3-Oxohexanoyl-CoA (R01177, EC 2.3.1.9). Catalysed by acetyl-CoA C-acetyltransferase: LHU95_10165, LHU95_14435, LHU95_21685.
(25) Butanoyl-CoA <=> Crotonoyl-CoA. Butanoyl-CoA + FAD <=> FADH2 + Crotonoyl-CoA (R01175, EC 1.3.8.7). Catalysed by acyl-CoA dehydrogenase: LHU95_01280, LHU95_07260, LHU95_09935, LHU95_10535, LHU95_16850.
(26) Crotonoyl-CoA <=> (S)-3-Hydroxybutanoyl-CoA. (S)-3-Hydroxybutanoyl-CoA <=> Crotonoyl-CoA + H2O (R03026, EC 4.2.1.17). Catalysed by enoyl-CoA hydratase: LHU95_18385.
(27) (S)-3-Hydroxybutanoyl-CoA <=> Acetoacetyl-CoA. (S)-3-Hydroxybutanoyl-CoA + NAD+ <=> Acetoacetyl-CoA + NADH + H+ (R01975, EC 1.1.1.35). Catalysed by 3-hydroxyacyl-CoA dehydrogenase: LHU95_02870.
(28) Acetoacetyl-CoA <=> Acetyl-CoA. 2 Acetyl-CoA <=> CoA + Acetoacetyl-CoA (R00238, EC 2.3.1.9). Catalysed by acetyl-CoA C-acetyltransferase: LHU95_10165, LHU95_14435, LHU95_21685.

Reaction sequence 48 (genes listed for only part of it)
(1) GTP <=> Formamidopyrimidine nucleoside triphosphate. GTP + H2O <=> Formamidopyrimidine nucleoside triphosphate (R00428, EC 3.5.4.16). Catalysed by GTP cyclohydrolase IA: LHU95_09350, folE (LHU95_22345).
(2) Formamidopyrimidine nucleoside triphosphate <=> 2,5-Diaminopyrimidine nucleoside triphosphate. Formamidopyrimidine nucleoside triphosphate + H2O <=> 2,5-Diaminopyrimidine nucleoside triphosphate + Formate (R05046, EC 3.5.4.16). Catalysed by GTP cyclohydrolase IA: LHU95_09350, folE.
(3) 2,5-Diaminopyrimidine nucleoside triphosphate <=> 2,5-Diamino-6-(5'-triphosphoryl-3',4'-trihydroxy-2'-oxopentyl)-amino-4-oxopyrimidine (R05048, EC 3.5.4.16). Catalysed by GTP cyclohydrolase IA: LHU95_09350, folE.
(4) 2,5-Diamino-6-(5'-triphosphoryl-3',4'-trihydroxy-2'-oxopentyl)-amino-4-oxopyrimidine <=> 7,8-Dihydroneopterin 3'-triphosphate. 7,8-Dihydroneopterin 3'-triphosphate + H2O <=> 2,5-Diamino-6-(5'-triphosphoryl-3',4'-trihydroxy-2'-oxopentyl)-amino-4-oxopyrimidine (R04639, EC 3.5.4.16). Catalysed by GTP cyclohydrolase IA: LHU95_09350, folE.
(5) 7,8-Dihydroneopterin 3'-triphosphate <=> Dihydroneopterin phosphate. Reaction R04638. No gene is listed for this step.
(6) Dihydroneopterin phosphate <=> 7,8-Dihydroneopterin. Reaction R04621. No gene is listed for this step.
- Alternative to steps 5-6: 7,8-Dihydroneopterin 3'-triphosphate <=> 7,8-Dihydroneopterin. 7,8-Dihydroneopterin 3'-triphosphate + 3 H2O <=> 7,8-Dihydroneopterin + 3 Orthophosphate (R04620, EC 3.1.3.1). Catalysed by alkaline phosphatase D: LHU95_22550, family.
(7) 7,8-Dihydroneopterin <=> 6-(Hydroxymethyl)-7,8-dihydropterin. 7,8-Dihydroneopterin <=> Glycolaldehyde + 6-(Hydroxymethyl)-7,8-dihydropterin (R03504, EC 4.1.2.25). Catalysed by 7,8-dihydroneopterin aldolase/epimerase/oxygenase: LHU95_12820.
(8) 6-(Hydroxymethyl)-7,8-dihydropterin <=> 6-Hydroxymethyl-7,8-dihydropterin diphosphate. ATP + 6-(Hydroxymethyl)-7,8-dihydropterin <=> AMP + 6-Hydroxymethyl-7,8-dihydropterin diphosphate (R03503, EC 2.7.6.3). Catalysed by 2-amino-4-hydroxy-6-hydroxymethyldihydropteridine diphosphokinase: folK (LHU95_17975).
(9) From the product of step 7: 6-(Hydroxymethyl)-7,8-dihydropterin <=> Dihydropteroate. 6-(Hydroxymethyl)-7,8-dihydropterin + 4-Aminobenzoate <=> Dihydropteroate + H2O (R03066, EC 2.5.1.15). Catalysed by dihydropteroate synthase: folP (LHU95_19200).
(10) From the product of step 8: 6-Hydroxymethyl-7,8-dihydropterin diphosphate <=> Dihydropteroate. 6-Hydroxymethyl-7,8-dihydropterin diphosphate + 4-Aminobenzoate <=> Diphosphate + Dihydropteroate (R03067, EC 2.5.1.15). Catalysed by dihydropteroate synthase: folP.
(11) Dihydropteroate <=> Dihydrofolate. ATP + Dihydropteroate + L-Glutamate <=> ADP + Orthophosphate + Dihydrofolate (R02237, EC 6.3.2.12, 6.3.2.17). Catalysed by dihydrofolate synthase / folylpolyglutamate synthase: LHU95_23085.
(12) Dihydrofolate <=> Tetrahydrofolate. Reaction R00936 or R00939. No gene is listed for this step.

Reaction sequence 49 (genes listed for only part of it)
(1) L-Glutamate <=> L-Glutamyl-tRNA(Glu). tRNA(Glu) + L-Glutamate + ATP <=> L-Glutamyl-tRNA(Glu) + Diphosphate + AMP (R05578, EC 6.1.1.17). Catalysed by glutamyl-tRNA synthetase: LHU95_03615, gltX (LHU95_08465).
(2) L-Glutamyl-tRNA(Glu) <=> (S)-4-Amino-5-oxopentanoate. Reaction R04109. No gene is listed for this step.
(3) (S)-4-Amino-5-oxopentanoate <=> 5-Aminolevulinate. 5-Aminolevulinate <=> (S)-4-Amino-5-oxopentanoate (R02272, EC 5.4.3.8). Catalysed by glutamate-1-semialdehyde 2,1-aminomutase: LHU95_00370, LHU95_05745, LHU95_08200.
(4) 5-Aminolevulinate <=> Porphobilinogen. 2 5-Aminolevulinate <=> Porphobilinogen + 2 H2O (R00036, EC 4.2.1.24). Catalysed by porphobilinogen synthase: hemB (LHU95_12890).
(5) Porphobilinogen <=> Hydroxymethylbilane. 4 Porphobilinogen + H2O <=> Hydroxymethylbilane + 4 Ammonia (R00084, EC 2.5.1.61). Catalysed by hydroxymethylbilane synthase: hemC (LHU95_02730), hemC (LHU95_14015).
(6) Hydroxymethylbilane <=> Uroporphyrinogen III. Hydroxymethylbilane <=> Uroporphyrinogen III + H2O (R03165, EC 4.2.1.75). Catalysed by uroporphyrinogen-III synthase: LHU95_02725.
(7) Uroporphyrinogen III <=> Coproporphyrinogen III. Uroporphyrinogen III <=> Coproporphyrinogen III + 4 CO2 (R03197, EC 4.1.1.37). Catalysed by uroporphyrinogen decarboxylase: hemE (LHU95_00005).
(8) Coproporphyrinogen III <=> Protoporphyrinogen IX. Coproporphyrinogen III + Oxygen <=> Protoporphyrinogen IX + 2 CO2 + 2 H2O (R03220, EC 1.3.3.3). Catalysed by coproporphyrinogen III oxidase: hemF (LHU95_13670). Alternatively: Coproporphyrinogen III + 2 S-Adenosyl-L-methionine <=> Protoporphyrinogen IX + 2 CO2 + 2 L-Methionine + 2 5'-Deoxyadenosine (R06895, EC 1.3.98.3). Catalysed by oxygen-independent coproporphyrinogen III oxidase: hemN (LHU95_12160).
(9) Protoporphyrinogen IX <=> Protoporphyrin. Protoporphyrinogen IX + 3 Acceptor <=> Protoporphyrin + 3 Reduced acceptor (R12605, EC 1.3.99.-). Catalysed by protoporphyrinogen IX oxidase: hemJ (LHU95_00225).
(10) Protoporphyrin <=> Heme. Protoporphyrin + Fe2+ <=> Heme + 2 H+ (R00310, EC 4.98.1.1). Catalysed by protoporphyrin/coproporphyrin ferrochelatase: hemH (LHU95_23350).

Reaction sequence 50 (genes listed for only part of it)
(1) UDP-N-acetyl-alpha-D-glucosamine <=> UDP-3-O-(3-hydroxytetradecanoyl)-N-acetylglucosamine. (3R)-3-Hydroxytetradecanoyl-[acyl-carrier protein] + UDP-N-acetyl-alpha-D-glucosamine <=> Acyl-carrier protein + UDP-3-O-(3-hydroxytetradecanoyl)-N-acetylglucosamine (R04567, EC 2.3.1.129). Catalysed by UDP-N-acetylglucosamine acyltransferase: lpxA (LHU95_17265).
(2) UDP-3-O-(3-hydroxytetradecanoyl)-N-acetylglucosamine <=> UDP-3-O-(3-hydroxytetradecanoyl)-D-glucosamine. UDP-3-O-(3-hydroxytetradecanoyl)-N-acetylglucosamine + H2O <=> UDP-3-O-(3-hydroxytetradecanoyl)-D-glucosamine + Acetate (R04587, EC 3.5.1.108). Catalysed by UDP-3-O-[3-hydroxymyristoyl] N-acetylglucosamine deacetylase: lpxC (LHU95_05160).
(3) UDP-3-O-(3-hydroxytetradecanoyl)-D-glucosamine <=> UDP-2,3-bis(3-hydroxytetradecanoyl)glucosamine. UDP-3-O-(3-hydroxytetradecanoyl)-D-glucosamine + (3R)-3-Hydroxytetradecanoyl-[acyl-carrier protein] <=> UDP-2,3-bis(3-hydroxytetradecanoyl)glucosamine + Acyl-carrier protein (R04550, EC 2.3.1.191). Catalysed by UDP-3-O-[3-hydroxymyristoyl] glucosamine N-acyltransferase: lpxD (LHU95_17255).
(4) UDP-2,3-bis(3-hydroxytetradecanoyl)glucosamine <=> Lipid X. UDP-2,3-bis(3-hydroxytetradecanoyl)glucosamine + H2O <=> UMP + Lipid X (R04549, EC 3.6.1.54). Catalysed by UDP-2,3-diacylglucosamine hydrolase: lpxI (LHU95_17270).
(5) UDP-2,3-bis(3-hydroxytetradecanoyl)glucosamine + Lipid X <=> Lipid A disaccharide. UDP-2,3-bis(3-hydroxytetradecanoyl)glucosamine + Lipid X <=> UDP + Lipid A disaccharide (R04606, EC 2.4.1.182). Catalysed by lipid-A-disaccharide synthase: lpxB (LHU95_13800).
(6) Lipid A disaccharide <=> 2,3,2'3'-Tetrakis(3-hydroxytetradecanoyl)-D-glucosaminyl-1,6-beta-D-glucosamine 1,4'-bisphosphate. ATP + Lipid A disaccharide <=> ADP + 2,3,2'3'-Tetrakis(3-hydroxytetradecanoyl)-D-glucosaminyl-1,6-beta-D-glucosamine 1,4'-bisphosphate (R04657, EC 2.7.1.130). Catalysed by tetraacyldisaccharide 4'-kinase: lpxK (LHU95_01670).
(7) 2,3,2'3'-Tetrakis(3-hydroxytetradecanoyl)-D-glucosaminyl-1,6-beta-D-glucosamine 1,4'-bisphosphate <=> 3-Deoxy-D-manno-octulosonyl-lipid IV(A). 2,3,2'3'-Tetrakis(3-hydroxytetradecanoyl)-D-glucosaminyl-1,6-beta-D-glucosamine 1,4'-bisphosphate + CMP-3-deoxy-D-manno-octulosonate <=> 3-Deoxy-D-manno-octulosonyl-lipid IV(A) + CMP (R04658, EC 2.4.99.12). Catalysed by 3-deoxy-D-manno-octulosonic-acid transferase: LHU95_01665.
(8) 3-Deoxy-D-manno-octulosonyl-lipid IV(A) <=> KDO2-lipid IVA. 3-Deoxy-D-manno-octulosonyl-lipid IV(A) + CMP-3-deoxy-D-manno-octulosonate <=> KDO2-lipid IVA + CMP (R05074, EC 2.4.99.13). Catalysed by 3-deoxy-D-manno-octulosonic-acid transferase: LHU95_01665.
(9) KDO2-lipid IVA <=> Lauroyl-KDO2-lipid IV(A). Dodecanoyl-[acyl-carrier protein] + KDO2-lipid IVA <=> Lauroyl-KDO2-lipid IV(A) + Acyl-carrier protein (R05146, EC 2.3.1.241). Catalysed by Kdo2-lipid IVA lauroyltransferase/acyltransferase: LHU95_00065, LHU95_22765.
(10) Lauroyl-KDO2-lipid IV(A) <=> KDO2-lipid A. Reaction R05075. No gene is listed for this step.

Reaction sequence 51 (genes listed for only part of it)
(1) beta-D-Glucose 6-phosphate <=> D-Glucono-1,5-lactone 6-phosphate. Reaction R02736 or R10907. No gene is listed for this step.
(2) D-Glucono-1,5-lactone 6-phosphate <=> 6-Phospho-D-gluconate. Reaction R02035. No gene is listed for this step.
(3) 6-Phospho-D-gluconate <=> D-Ribulose 5-phosphate. 6-Phospho-D-gluconate + NADP+ <=> D-Ribulose 5-phosphate + CO2 + NADPH + H+ (R01528, EC 1.1.1.44). Catalysed by 6-phosphogluconate dehydrogenase: gnd (LHU95_00145). Alternatively: 6-Phospho-D-gluconate + NAD+ <=> D-Ribulose 5-phosphate + CO2 + NADH + H+ (R10221, EC 1.1.1.343). Catalysed by 6-phosphogluconate dehydrogenase: gnd.
(4) D-Ribulose 5-phosphate <=> D-Xylulose 5-phosphate. Reaction R01529 (rpe), as in step 4 of reaction sequence 22.
(5) From the product of step 3: D-Ribulose 5-phosphate <=> D-Ribose 5-phosphate. Reaction R01056 (rpiB), as in step 5 of reaction sequence 22.
(6) D-Ribose 5-phosphate + D-Xylulose 5-phosphate <=> Sedoheptulose 7-phosphate + D-Glyceraldehyde 3-phosphate. Reaction R01641 (tkt, LHU95_21830, LHU95_21835), as in step 3 of reaction sequence 22.
(7) Sedoheptulose 7-phosphate + D-Glyceraldehyde 3-phosphate <=> D-Erythrose 4-phosphate + D-Fructose 6-phosphate. Reaction R08575 (fsa), as in step 2 of reaction sequence 22.
(8) D-Erythrose 4-phosphate + D-Xylulose 5-phosphate <=> D-Fructose 6-phosphate + D-Glyceraldehyde 3-phosphate. Reaction R01067 (tkt, LHU95_21830, LHU95_21835), as in step 1 of reaction sequence 22.
(9) D-Fructose 6-phosphate <=> alpha-D-Glucose 6-phosphate. alpha-D-Glucose 6-phosphate <=> D-Fructose 6-phosphate (R13199, EC 5.3.1.9). Catalysed by glucose-6-phosphate isomerase: pgi (LHU95_12080).
(10) alpha-D-Glucose 6-phosphate <=> beta-D-Glucose 6-phosphate (R02739, EC 5.3.1.9). Catalysed by glucose-6-phosphate isomerase: pgi.

Reaction sequence 52 (genes listed for only part of it)
(1) alpha-D-Glucose <=> alpha-D-Glucose 6-phosphate. ATP + alpha-D-Glucose <=> ADP + alpha-D-Glucose 6-phosphate (R01786, EC 2.7.1.2). Catalysed by glucokinase: LHU95_17530.
(2) alpha-D-Glucose 6-phosphate <=> D-Fructose 6-phosphate. Reaction R13199 (pgi), as in step 9 of reaction sequence 51.
(3) D-Fructose 6-phosphate <=> D-Fructose 1,6-bisphosphate. Reaction R00756 or R05805. No gene is listed for this step.
(4) D-Fructose 1,6-bisphosphate <=> Glycerone phosphate + D-Glyceraldehyde 3-phosphate. Reaction R01068 (LHU95_13615), as in step 7 of reaction sequence 8.
(5) Glycerone phosphate <=> D-Glyceraldehyde 3-phosphate. Reaction R01015 (tpiA), as in step 6 of reaction sequence 8.
(6) D-Glyceraldehyde 3-phosphate <=> 3-Phospho-D-glyceroyl phosphate. Reaction R01061 (gap), as in step 5 of reaction sequence 8.
(7) 3-Phospho-D-glyceroyl phosphate <=> 3-Phospho-D-glycerate. Reaction R01512 (LHU95_21065), as in step 4 of reaction sequence 8.
(8) 3-Phospho-D-glycerate <=> 2-Phospho-D-glycerate. Reaction R01518 (gpmI), as in step 3 of reaction sequence 8.
(9) 2-Phospho-D-glycerate <=> Phosphoenolpyruvate. Reaction R00658 (eno), as in step 2 of reaction sequence 8.
(10) Phosphoenolpyruvate <=> Pyruvate. ATP + Pyruvate <=> ADP + Phosphoenolpyruvate (R00200, EC 2.7.1.40). Catalysed by pyruvate kinase: pyk (LHU95_19695).

Reaction sequence 53 (genes listed for only part of it)
(1) L-Aspartate <=> 4-Phospho-L-aspartate. Reaction R00480 (LHU95_08945), as in step 1 of reaction sequence 6.
(2) 4-Phospho-L-aspartate <=> L-Aspartate 4-semialdehyde. Reaction R02291 (LHU95_20560, LHU95_22315), as in step 2 of reaction sequence 6.
(3) L-Aspartate 4-semialdehyde <=> L-Homoserine. Reaction R01773 (LHU95_07820), as in step 3 of reaction sequence 14. Alternatively: Reaction R01775 (LHU95_07820), as in step 3 of reaction sequence 14.
(4) L-Homoserine <=> O-Succinyl-L-homoserine. Succinyl-CoA + L-Homoserine <=> CoA + O-Succinyl-L-homoserine (R01777, EC 2.3.1.46). Catalysed by homoserine O-acetyltransferase/O-succinyltransferase: LHU95_08145, LHU95_22745.
(5) O-Succinyl-L-homoserine <=> L-Cystathionine. Reaction R03260. No gene is listed for this step.
(6) From the product of step 3: L-Homoserine <=> O-Phospho-L-homoserine. Reaction R01771 (LHU95_03755), as in step 4 of reaction sequence 14.
(7) O-Phospho-L-homoserine <=> L-Cystathionine. Reaction R13363. No gene is listed for this step.
(8) L-Cystathionine <=> L-Homocysteine. L-Cystathionine + H2O <=> L-Homocysteine + Ammonia + Pyruvate (R01286, EC 4.4.1.13). Catalysed by cysteine-S-conjugate beta-lyase: metC (LHU95_14785).
(9) L-Homocysteine <=> L-Methionine. 5-Methyltetrahydrofolate + L-Homocysteine <=> Tetrahydrofolate + L-Methionine (R00946, EC 2.1.1.13). Catalysed by 5-methyltetrahydrofolate--homocysteine methyltransferase: metH (LHU95_02005). Alternatively: 5-Methyltetrahydropteroyltri-L-glutamate + L-Homocysteine <=> Tetrahydropteroyltri-L-glutamate + L-Methionine (R04405, EC 2.1.1.14). Catalysed by 5-methyltetrahydropteroyltriglutamate--homocysteine methyltransferase: metE (LHU95_03955), LHU95_05940.

Reaction sequence 54 (genes listed for only part of it)
(1) D-Ribulose 1,5-bisphosphate <=> 2-Phosphoglycolate + 3-Phospho-D-glycerate. Reaction R03140. No gene is listed for this step.
(2) 2-Phosphoglycolate <=> Glycolate. 2-Phosphoglycolate + H2O <=> Glycolate + Orthophosphate (R01334, EC 3.1.3.18). Catalysed by phosphoglycolate phosphatase: gph (LHU95_01420), LHU95_14395.
(3) Glycolate + Oxygen <=> Glyoxylate + Hydrogen peroxide (R00475, EC 1.1.3.15). Catalysed by glycolate dehydrogenase FAD-linked subunit: LHU95_00335; glycolate dehydrogenase FAD-binding subunit: LHU95_00340; glycolate dehydrogenase iron-sulfur subunit: glcF (LHU95_20480).
(4) Hydrogen peroxide => Oxygen. 2 Hydrogen peroxide <=> Oxygen + 2 H2O (R00009, EC 1.11.1.6). Catalysed by catalase: LHU95_07960.
(5) From the product of step 3: Glyoxylate + L-Glutamate <=> 2-Oxoglutarate + Glycine. Glycine + 2-Oxoglutarate <=> Glyoxylate + L-Glutamate (R00372, EC 2.6.1.44). Catalysed by alanine-glyoxylate transaminase / serine-glyoxylate transaminase / serine-pyruvate transaminase: LHU95_01985, LHU95_05815.
- Alternative to step 5: Glyoxylate <=> Glycine. L-Alanine + Glyoxylate <=> Pyruvate + Glycine (R00369, EC 2.6.1.44). Catalysed by alanine-glyoxylate transaminase / serine-glyoxylate transaminase / serine-pyruvate transaminase: LHU95_01985, LHU95_05815.
(6) Glycine <=> L-Serine. Reaction R00945 (LHU95_20420), as in step 1 of reaction sequence 27.
(7) L-Serine + Glyoxylate <=> Hydroxypyruvate + Glycine (R00588, EC 2.6.1.45). Catalysed by alanine-glyoxylate transaminase / serine-glyoxylate transaminase / serine-pyruvate transaminase: LHU95_01985, LHU95_05815.
(8) Hydroxypyruvate <=> D-Glycerate. D-Glycerate + NAD+ <=> Hydroxypyruvate + NADH + H+ (R01388, EC 1.1.1.81). Catalysed by glyoxylate/hydroxypyruvate reductase: LHU95_01785, LHU95_03085, LHU95_08255. Alternatively: D-Glycerate + NADP+ <=> Hydroxypyruvate + NADPH + H+ (R01392, EC 1.1.1.79, 1.1.1.81). Catalysed by glyoxylate/hydroxypyruvate reductase: LHU95_01785, LHU95_03085, LHU95_08255.
(9) D-Glycerate <=> 3-Phospho-D-glycerate. Reaction R01514. No gene is listed for this step.
(10) From the product of step 7: Glycine <=> Ammonia. Reaction R01221 (gcvP, lpdA, gcvT, gcvH), as in step 4 of reaction sequence 28.

Reaction sequence 55
(1) Malonyl-[acyl-carrier protein] <=> Malonyl-[acp] methyl ester. S-Adenosyl-L-methionine + Malonyl-[acyl-carrier protein] <=> S-Adenosyl-L-homocysteine + Malonyl-[acp] methyl ester (R09543, EC 2.1.1.197). Catalysed by malonyl-CoA O-methyltransferase: LHU95_02295.
(2) Malonyl-[acp] methyl ester <=> 3-Ketoglutaryl-[acp] methyl ester. Malonyl-[acp] methyl ester + Malonyl-[acyl-carrier protein] <=> 3-Ketoglutaryl-[acp] methyl ester + CO2 + Acyl-carrier protein (R10115, EC 2.3.1.179, 2.3.1.41). Catalysed by 3-oxoacyl-[acyl-carrier-protein] synthase I: LHU95_02540; 3-oxoacyl-[acyl-carrier-protein] synthase II: LHU95_12120, LHU95_12125, fabF.
(3) 3-Ketoglutaryl-[acp] methyl ester <=> 3-Hydroxyglutaryl-[acp] methyl ester. 3-Ketoglutaryl-[acp] methyl ester + NADPH + H+ <=> 3-Hydroxyglutaryl-[acp] methyl ester + NADP+ (R10116, EC 1.1.1.100). Catalysed by 3-oxoacyl-[acyl-carrier protein] reductase: fabG, LHU95_03535, LHU95_05040, LHU95_07140, LHU95_10150, LHU95_10785, LHU95_14695, LHU95_21975.
(4) 3-Hydroxyglutaryl-[acp] methyl ester <=> Enoylglutaryl-[acp] methyl ester. 3-Hydroxyglutaryl-[acp] methyl ester <=> Enoylglutaryl-[acp] methyl ester + H2O (R10117, EC 4.2.1.59). Catalysed by 3-hydroxyacyl-[acyl-carrier-protein] dehydratase: LHU95_12130, fabZ.
(5) Enoylglutaryl-[acp] methyl ester <=> Glutaryl-[acp] methyl ester. Enoylglutaryl-[acp] methyl ester + NADPH + H+ <=> Glutaryl-[acp] methyl ester + NADP+ (R10118, EC 1.3.1.10). Catalysed by enoyl-[acyl-carrier protein] reductase I: fabI.
(6) Glutaryl-[acp] methyl ester <=> 3-Ketopimeloyl-[acp] methyl ester. Glutaryl-[acp] methyl ester + Malonyl-[acyl-carrier protein] <=> 3-Ketopimeloyl-[acp] methyl ester + CO2 + Acyl-carrier protein (R10119, EC 2.3.1.179, 2.3.1.41). Catalysed by 3-oxoacyl-[acyl-carrier-protein] synthase I: LHU95_02540; 3-oxoacyl-[acyl-carrier-protein] synthase II: LHU95_12120, LHU95_12125, fabF.

This pathway is Metabolic pathways - Sediminicoccus rosea.
KEGG pathway srf01100
